# Degradation of aromatic compounds - Helicobacter pylori PeCan18
KEGG pathway hca01220
Organism: Helicobacter pylori PeCan18 (Prokaryotes > Bacteria > Campylobacterota > Helicobacter)
Derived from the reference map by orthology, which does not show that the pathway is active here.
Class: Pathway map

[Reactions]
2-Hydroxymuconate <=> gamma-Oxalocrotonate (R03966, EC 5.3.2.6). Catalysed by 4-oxalocrotonate tautomerase: HPPC18_04540.
2-Hydroxy-5-methyl-cis,cis-muconate <=> 2-Oxo-5-methyl-cis-muconate (R05389, EC 5.3.2.6). Catalysed by 4-oxalocrotonate tautomerase: HPPC18_04540.
Phenol => 4-Hydroxybenzoate. 4-Hydroxybenzoate <=> Phenol + CO2 (R01238, EC 4.1.1.61). Catalysed by flavin prenyltransferase: HPPC18_07215.
